Triacylglycerol Degradation TG(22:1(13Z)/18:3(6Z,9Z,12Z)/22:0) (SMP0014123, PW014987)

Organism: Arabidopsis thaliana
Category: Metabolite Pathway / Metabolic

Summary:
In higher plants, the primary seed storage reserve is triacylglycerol rather than carbohydrates. Thus, triacylglycerol degradation is an important pathway from which plants obtain energy for growth. First, triacylglycerol lipase, an enzyme localized to the oil body (storage vacuole) membrane, catalyzes the conversion of a triglyceride into a 1,2-diglyceride. Second, the predicted enzyme diglyceride lipase (coloured orange in the image) is theorized to catalyze the conversion of a 1,2-diglyceride iinto a 2-acylglycerol. Third, a 2-acylglycerol is spontaneously converted into a 1-monoglyceride. Fourth, acylhydrolase catalyzes the conversion of a 1-monoglyceride into glycerol. Fifth, glycerol kinase catalyzes the conversion of glycerol into glycerol 3-phosphate. Sixth, glycerol-3-phosphate dehydrogenase (coloured dark green in the image), localized to the mitochondrial inner membrane, catalyzes the conversion of glycerol 3-phosphate into glycerone phosphate.

Reactions:
1. Water + TG(22:1(13Z)/18:3(6Z,9Z,12Z)/22:0) => Hydrogen Ion + Behenic acid + DG(22:1(13Z)/18:3(6Z,9Z,12Z)/0:0); catalysed by triacylglycerol lipase (SDP1); EC 3.1.1.3
2. Water + DG(22:1(13Z)/18:3(6Z,9Z,12Z)/0:0) => MG(0:0/18:3(6Z,9Z,12Z)/0:0) + Hydrogen Ion + Erucic acid; catalysed by diglyceride lipase (?); EC 3.1.1.34/3.1.1.79
3. MG(0:0/18:3(6Z,9Z,12Z)/0:0) => MG(18:3(6Z,9Z,12Z)/0:0/0:0); spontaneous
4. Water + MG(18:3(6Z,9Z,12Z)/0:0/0:0) => Glycerol + Gamma-Linolenic acid + Hydrogen Ion; catalysed by acylhydrolase (DSEL); EC 3.1.1.23
5. Glycerol + Adenosine triphosphate <=> Adenosine diphosphate + Hydrogen Ion + Glycerol 3-phosphate; catalysed by glycerol kinase (NHO1); EC 2.7.1.30
6. Transport: Glycerol 3-phosphate [Cytosol] => Glycerol 3-phosphate [Mitochondrial Inner Membrane]; transporter: glycerol 3-phosphate transporter (?)
7. Glycerol 3-phosphate + an electron-transfer quinone => Glycerone phosphate + electron-transfer quinol; catalysed by glycerol-3-phosphate dehydrogenase (SDP6); EC 1.1.5.3

Linked pathways:
diacylglycerol and triacylglycerol biosynthesis via TG(22:1(13Z)/18:3(6Z,9Z,12Z)/22:0)

Proteins:
glycerol kinase (NHO1, Q9M8L4); acylhydrolase (DSEL, O49523); glycerol 3-phosphate transporter (?, Z0Z000); glycerol-3-phosphate dehydrogenase (SDP6, Q9SS48); diglyceride lipase (?, Z0Z000); triacylglycerol lipase (SDP1, Q9LZA6)

Metabolites:
Adenosine diphosphate; Adenosine triphosphate; Behenic acid; DG(22:1(13Z)/18:3(6Z,9Z,12Z)/0:0); Erucic acid; Gamma-Linolenic acid; Glycerol; Glycerol 3-phosphate; Glycerone phosphate; Hydrogen Ion; MG(0:0/18:3(6Z,9Z,12Z)/0:0); MG(18:3(6Z,9Z,12Z)/0:0/0:0); TG(22:1(13Z)/18:3(6Z,9Z,12Z)/22:0); Water; an electron-transfer quinone; electron-transfer quinol

References:
PMID 22303259, PMID 21477884, PMID 14756771, PMID 12586344, PMID 11130712, PMID 27862469, PMID 11130713